Cardiolipin Biosynthesis CL(18:2(9Z,12Z)/14:0/20:4(5Z,8Z,11Z,14Z)/16:1(9Z)) (SMP0216754)

Organism: Homo sapiens
Category: Metabolic

Description
Cardiolipin (CL) is an important component of the inner mitochondrial membrane where it constitutes about 20% of the total lipid composition. It is essential for the optimal function of numerous enzymes that are involved in mitochondrial energy metabolism (Wikipedia). Cardiolipin biosynthesis occurs mainly in the mitochondria, but there also exists an alternative synthesis route for CDP-diacylglycerol that takes place in the endoplasmic reticulum. This second route may supplement this pathway. All membrane-localized enzymes are coloured dark green in the image. First, dihydroxyacetone phosphate (or glycerone phosphate) from glycolysis is used by the cytosolic enzyme glycerol-3-phosphate dehydrogenase [NAD(+)] to synthesize sn-glycerol 3-phosphate. Second, the mitochondrial outer membrane enzyme glycerol-3-phosphate acyltransferase esterifies an acyl-group to the sn-1 position of sn-glycerol 3-phosphate to form 1-acyl-sn-glycerol 3-phosphate (lysophosphatidic acid or LPA). Third, the enzyme 1-acyl-sn-glycerol-3-phosphate acyltransferase converts LPA into phosphatidic acid (PA or 1,2-diacyl-sn-glycerol 3-phosphate) by esterifying an acyl-group to the sn-2 position of the glycerol backbone. PA is then transferred to the inner mitochondrial membrane to continue cardiolipin synthesis. Fourth, magnesium-dependent phosphatidate cytidylyltransferase catalyzes the conversion of PA into CDP-diacylglycerol. Fifth, CDP-diacylglycerol--glycerol-3-phosphate 3-phosphatidyltransferase synthesizes phosphatidylglycerophosphate (PGP). Sixth, phosphatidylglycerophosphatase and protein-tyrosine phosphatase dephosphorylates PGP to form phosphatidylglycerol (PG). Last, cardiolipin synthase catalyzes the synthesis of cardiolipin by transferring a phosphatidyl group from a second CDP-diacylglycerol to PG. It requires a divalent metal cation cofactor.

References
PMID 16678169, PMID 21173190, PMID 22409430, PMID 18238778, PMID 16460752, PMID 24549054, PMID 7772607, PMID 14702039, PMID 17974005